# Ascorbate and aldarate metabolism - Brucella melitensis M28
KEGG pathway bmz00053
Organism: Brucella melitensis M28 (Prokaryotes > Bacteria > Alphaproteobacteria > Brucella)
Genes are placed on KEGG's reference pathway by orthology. The organism may not use every step.
Only part of this genome's gene assignments is listed here.
Class: Metabolism > Carbohydrate metabolism

Reactions
* D-Glucuronolactone <=> D-Glucarate. D-Glucuronolactone + NAD+ + 2 H2O <=> D-Glucarate + NADH + H+ (R02957, EC 1.2.1.3). Catalysed by aldehyde dehydrogenase (NAD+): BM28_B0642, BM28_B0992, BM28_B1034.
* 2,5-Dioxopentanoate <=> 2-Oxoglutarate. 2,5-Dioxopentanoate + NADP+ + H2O <=> 2-Oxoglutarate + NADPH + H+ (R00264, EC 1.2.1.3). Catalysed by aldehyde dehydrogenase (NAD+): BM28_B0642, BM28_B0992, BM28_B1034.
